# Biosynthesis of secondary metabolites - Shewanella baltica OS185 (part 1 of 3)
KEGG pathway sbm01110
Organism: Shewanella baltica OS185 (Prokaryotes > Bacteria > other Gammaproteobacteria > Shewanella)
Projected from a reference pathway through KEGG orthologs, so not all of it need apply to this organism.
Class: Pathway map

## Heme biosynthesis, plants and bacteria, glutamate => heme (module M00121, complete in this genome)
Step 1: L-Glutamate <=> L-Glutamyl-tRNA(Glu). tRNA(Glu) + L-Glutamate + ATP <=> L-Glutamyl-tRNA(Glu) + Diphosphate + AMP (R05578, EC 6.1.1.17). Catalysed by glutamyl-tRNA synthetase: Shew185_2822.
Step 2: L-Glutamyl-tRNA(Glu) <=> (S)-4-Amino-5-oxopentanoate. L-Glutamyl-tRNA(Glu) + NADPH + H+ <=> (S)-4-Amino-5-oxopentanoate + tRNA(Glu) + NADP+ (R04109, EC 1.2.1.70). Catalysed by glutamyl-tRNA reductase: Shew185_3615.
Step 3: (S)-4-Amino-5-oxopentanoate <=> 5-Aminolevulinate. 5-Aminolevulinate <=> (S)-4-Amino-5-oxopentanoate (R02272, EC 5.4.3.8). Catalysed by glutamate-1-semialdehyde 2,1-aminomutase: Shew185_1204.
Step 4: 5-Aminolevulinate <=> Porphobilinogen. 2 5-Aminolevulinate <=> Porphobilinogen + 2 H2O (R00036, EC 4.2.1.24). Catalysed by porphobilinogen synthase: Shew185_0410, Shew185_1885.
Step 5: Porphobilinogen <=> Hydroxymethylbilane. 4 Porphobilinogen + H2O <=> Hydroxymethylbilane + 4 Ammonia (R00084, EC 2.5.1.61). Catalysed by hydroxymethylbilane synthase: Shew185_3978.
Step 6: Hydroxymethylbilane <=> Uroporphyrinogen III. Hydroxymethylbilane <=> Uroporphyrinogen III + H2O (R03165, EC 4.2.1.75). Catalysed by uroporphyrinogen-III synthase: Shew185_3979.
Step 7: Uroporphyrinogen III <=> Coproporphyrinogen III. Uroporphyrinogen III <=> Coproporphyrinogen III + 4 CO2 (R03197, EC 4.1.1.37). Catalysed by uroporphyrinogen decarboxylase: Shew185_3920.
Step 8: Coproporphyrinogen III <=> Protoporphyrinogen IX. Coproporphyrinogen III + Oxygen <=> Protoporphyrinogen IX + 2 CO2 + 2 H2O (R03220, EC 1.3.3.3). Catalysed by coproporphyrinogen III oxidase: Shew185_0033. Alternatively: Coproporphyrinogen III + 2 S-Adenosyl-L-methionine <=> Protoporphyrinogen IX + 2 CO2 + 2 L-Methionine + 2 5'-Deoxyadenosine (R06895, EC 1.3.98.3). Catalysed by oxygen-independent coproporphyrinogen III oxidase: Shew185_4351.
Step 9: Protoporphyrinogen IX <=> Protoporphyrin. Protoporphyrinogen IX + 3 Quinone <=> Protoporphyrin + 3 Hydroquinone (R09489, EC 1.3.5.3). Catalysed by menaquinone-dependent protoporphyrinogen oxidase: Shew185_0020, Shew185_0022, Shew185_0939.
Step 10: Protoporphyrin <=> Heme. Protoporphyrin + Fe2+ <=> Heme + 2 H+ (R00310, EC 4.98.1.1). Catalysed by protoporphyrin/coproporphyrin ferrochelatase: Shew185_2583, Shew185_3036.

## Valine/isoleucine biosynthesis, pyruvate => valine / 2-oxobutanoate => isoleucine (module M00019, complete in this genome)
Step 1: Pyruvate <=> (S)-2-Acetolactate. (S)-2-Acetolactate + CO2 <=> 2 Pyruvate (R00226, EC 2.2.1.6). Catalysed by acetolactate synthase I/II/III large subunit: Shew185_2374, Shew185_4009; acetolactate synthase I/III small subunit: Shew185_2375; acetolactate synthase II small subunit: Shew185_4008.
Step 2: (S)-2-Acetolactate <=> 3-Hydroxy-3-methyl-2-oxobutanoic acid (R05071, EC 1.1.1.86). Catalysed by ketol-acid reductoisomerase: Shew185_4010.
Step 3: 3-Hydroxy-3-methyl-2-oxobutanoic acid <=> (R)-2,3-Dihydroxy-3-methylbutanoate. (R)-2,3-Dihydroxy-3-methylbutanoate + NADP+ <=> 3-Hydroxy-3-methyl-2-oxobutanoic acid + NADPH + H+ (R04440, EC 1.1.1.86). Catalysed by ketol-acid reductoisomerase: Shew185_4010.
* Alternative to steps 2-3: (S)-2-Acetolactate => (R)-2,3-Dihydroxy-3-methylbutanoate. (R)-2,3-Dihydroxy-3-methylbutanoate + NADP+ <=> (S)-2-Acetolactate + NADPH + H+ (R04439, EC 1.1.1.86). Catalysed by ketol-acid reductoisomerase: Shew185_4010.
Step 4: (R)-2,3-Dihydroxy-3-methylbutanoate <=> 3-Methyl-2-oxobutanoic acid. (R)-2,3-Dihydroxy-3-methylbutanoate <=> 3-Methyl-2-oxobutanoic acid + H2O (R04441, EC 4.2.1.9). Catalysed by dihydroxy-acid dehydratase: Shew185_4007.
Step 5: 3-Methyl-2-oxobutanoic acid <=> L-Valine. L-Valine + 2-Oxoglutarate <=> 3-Methyl-2-oxobutanoic acid + L-Glutamate (R01214, EC 2.6.1.42). Catalysed by branched-chain amino acid aminotransferase: Shew185_4027.
Step 6: New starting compound: 2-Oxobutanoate <=> (S)-2-Aceto-2-hydroxybutanoate. Pyruvate + 2-Oxobutanoate <=> (S)-2-Aceto-2-hydroxybutanoate + CO2 (R08648, EC 2.2.1.6). Catalysed by acetolactate synthase I/II/III large subunit: Shew185_2374, Shew185_4009; acetolactate synthase I/III small subunit: Shew185_2375; acetolactate synthase II small subunit: Shew185_4008.
Step 7: (S)-2-Aceto-2-hydroxybutanoate <=> (R)-3-Hydroxy-3-methyl-2-oxopentanoate (R05069, EC 1.1.1.86). Catalysed by ketol-acid reductoisomerase: Shew185_4010.
Step 8: (R)-3-Hydroxy-3-methyl-2-oxopentanoate <=> (R)-2,3-Dihydroxy-3-methylpentanoate. (R)-2,3-Dihydroxy-3-methylpentanoate + NADP+ <=> (R)-3-Hydroxy-3-methyl-2-oxopentanoate + NADPH + H+ (R05068, EC 1.1.1.86). Catalysed by ketol-acid reductoisomerase: Shew185_4010.
Step 9: (R)-2,3-Dihydroxy-3-methylpentanoate <=> (S)-3-Methyl-2-oxopentanoic acid. (R)-2,3-Dihydroxy-3-methylpentanoate <=> (S)-3-Methyl-2-oxopentanoic acid + H2O (R05070, EC 4.2.1.9). Catalysed by dihydroxy-acid dehydratase: Shew185_4007.
Step 10: (S)-3-Methyl-2-oxopentanoic acid <=> L-Isoleucine. L-Isoleucine + 2-Oxoglutarate <=> (S)-3-Methyl-2-oxopentanoic acid + L-Glutamate (R02199, EC 2.6.1.42). Catalysed by branched-chain amino acid aminotransferase: Shew185_4027.

## Histidine biosynthesis, PRPP => histidine (module M00026, complete in this genome)
Step 1: 5-Phospho-alpha-D-ribose 1-diphosphate <=> 1-(5-Phospho-D-ribosyl)-ATP. 1-(5-Phospho-D-ribosyl)-ATP + Diphosphate <=> ATP + 5-Phospho-alpha-D-ribose 1-diphosphate (R01071, EC 2.4.2.17). Catalysed by ATP phosphoribosyltransferase: Shew185_2418.
Step 2: 1-(5-Phospho-D-ribosyl)-ATP <=> Phosphoribosyl-AMP. 1-(5-Phospho-D-ribosyl)-ATP + H2O <=> Phosphoribosyl-AMP + Diphosphate (R04035, EC 3.6.1.31). Catalysed by phosphoribosyl-AMP cyclohydrolase / phosphoribosyl-ATP pyrophosphohydrolase: Shew185_2425.
Step 3: Phosphoribosyl-AMP <=> 5-(5-Phospho-D-ribosylaminoformimino)-1-(5-phosphoribosyl)-imidazole-4-carboxamide. Phosphoribosyl-AMP + H2O <=> 5-(5-Phospho-D-ribosylaminoformimino)-1-(5-phosphoribosyl)-imidazole-4-carboxamide (R04037, EC 3.5.4.19). Catalysed by phosphoribosyl-AMP cyclohydrolase / phosphoribosyl-ATP pyrophosphohydrolase: Shew185_2425.
Step 4: 5-(5-Phospho-D-ribosylaminoformimino)-1-(5-phosphoribosyl)-imidazole-4-carboxamide <=> N-(5'-Phospho-D-1'-ribulosylformimino)-5-amino-1-(5''-phospho-D-ribosyl)-4-imidazolecarboxamide (R04640, EC 5.3.1.16). Catalysed by phosphoribosylformimino-5-aminoimidazole carboxamide ribotide isomerase: Shew185_2423.
Step 5: N-(5'-Phospho-D-1'-ribulosylformimino)-5-amino-1-(5''-phospho-D-ribosyl)-4-imidazolecarboxamide <=> D-erythro-1-(Imidazol-4-yl)glycerol 3-phosphate. N-(5'-Phospho-D-1'-ribulosylformimino)-5-amino-1-(5''-phospho-D-ribosyl)-4-imidazolecarboxamide + L-Glutamine <=> D-erythro-1-(Imidazol-4-yl)glycerol 3-phosphate + 1-(5'-Phosphoribosyl)-5-amino-4-imidazolecarboxamide + L-Glutamate (R04558, EC 4.3.2.10). Catalysed by imidazole glycerol-phosphate synthase subunit HisF: Shew185_2424; imidazole glycerol-phosphate synthase subunit HisH: Shew185_2422.
Step 6: D-erythro-1-(Imidazol-4-yl)glycerol 3-phosphate <=> 3-(Imidazol-4-yl)-2-oxopropyl phosphate. D-erythro-1-(Imidazol-4-yl)glycerol 3-phosphate <=> 3-(Imidazol-4-yl)-2-oxopropyl phosphate + H2O (R03457, EC 4.2.1.19). Catalysed by imidazoleglycerol-phosphate dehydratase / histidinol-phosphatase: Shew185_2421.
Step 7: 3-(Imidazol-4-yl)-2-oxopropyl phosphate <=> L-Histidinol phosphate. L-Histidinol phosphate + 2-Oxoglutarate <=> 3-(Imidazol-4-yl)-2-oxopropyl phosphate + L-Glutamate (R03243, EC 2.6.1.9). Catalysed by histidinol-phosphate aminotransferase: Shew185_2420.
Step 8: L-Histidinol phosphate <=> L-Histidinol. L-Histidinol phosphate + H2O <=> L-Histidinol + Orthophosphate (R03013, EC 3.1.3.15). Catalysed by imidazoleglycerol-phosphate dehydratase / histidinol-phosphatase: Shew185_2421.
Step 9: L-Histidinol <=> L-Histidinal. L-Histidinol + NAD+ <=> L-Histidinal + NADH + H+ (R03012, EC 1.1.1.23). Catalysed by histidinol dehydrogenase: Shew185_2419.
Step 10: L-Histidinal <=> L-Histidine. L-Histidinal + H2O + NAD+ <=> L-Histidine + NADH + H+ (R01163, EC 1.1.1.23). Catalysed by histidinol dehydrogenase: Shew185_2419.

## Riboflavin biosynthesis, plants and bacteria, GTP => riboflavin/FMN/FAD (module M00125, complete in this genome)
Step 1: GTP <=> 2,5-Diamino-6-(5-phospho-D-ribosylamino)pyrimidin-4(3H)-one. GTP + 4 H2O <=> Formate + 2,5-Diamino-6-(5-phospho-D-ribosylamino)pyrimidin-4(3H)-one + 2 Orthophosphate (R00425, EC 3.5.4.25). Catalysed by GTP cyclohydrolase II: Shew185_1653; 3,4-dihydroxy 2-butanone 4-phosphate synthase / GTP cyclohydrolase II: Shew185_3156.
Step 2: 2,5-Diamino-6-(5-phospho-D-ribosylamino)pyrimidin-4(3H)-one <=> 5-Amino-6-(5'-phosphoribosylamino)uracil. 2,5-Diamino-6-(5-phospho-D-ribosylamino)pyrimidin-4(3H)-one + H2O <=> 5-Amino-6-(5'-phosphoribosylamino)uracil + Ammonia (R03459, EC 3.5.4.26). Catalysed by diaminohydroxyphosphoribosylaminopyrimidine deaminase / 5-amino-6-(5-phosphoribosylamino)uracil reductase: Shew185_3159.
Step 3: 5-Amino-6-(5'-phosphoribosylamino)uracil <=> 5-Amino-6-(5'-phospho-D-ribitylamino)uracil. 5-Amino-6-(5'-phospho-D-ribitylamino)uracil + NADP+ <=> 5-Amino-6-(5'-phosphoribosylamino)uracil + NADPH + H+ (R03458, EC 1.1.1.193). Catalysed by diaminohydroxyphosphoribosylaminopyrimidine deaminase / 5-amino-6-(5-phosphoribosylamino)uracil reductase: Shew185_3159.
Step 4: 5-Amino-6-(5'-phospho-D-ribitylamino)uracil <=> 5-Amino-6-(1-D-ribitylamino)uracil. 5-Amino-6-(5'-phospho-D-ribitylamino)uracil + H2O <=> 5-Amino-6-(1-D-ribitylamino)uracil + Orthophosphate (R07280, EC 3.1.3.104). Catalysed by FMN hydrolase / 5-amino-6-(5-phospho-D-ribitylamino)uracil phosphatase: Shew185_3970.
Step 5: New starting compound: D-Ribulose 5-phosphate <=> L-3,4-Dihydroxybutan-2-one 4-phosphate. D-Ribulose 5-phosphate <=> L-3,4-Dihydroxybutan-2-one 4-phosphate + Formate (R07281, EC 4.1.99.12). Catalysed by 3,4-dihydroxy 2-butanone 4-phosphate synthase: Shew185_0134; 3,4-dihydroxy 2-butanone 4-phosphate synthase / GTP cyclohydrolase II: Shew185_3156.
Step 6: 5-Amino-6-(1-D-ribitylamino)uracil + L-3,4-Dihydroxybutan-2-one 4-phosphate <=> 6,7-Dimethyl-8-(D-ribityl)lumazine. 5-Amino-6-(1-D-ribitylamino)uracil + L-3,4-Dihydroxybutan-2-one 4-phosphate <=> 6,7-Dimethyl-8-(D-ribityl)lumazine + 2 H2O + Orthophosphate (R04457, EC 2.5.1.78). Catalysed by 6,7-dimethyl-8-ribityllumazine synthase: Shew185_3155.
Step 7: 6,7-Dimethyl-8-(D-ribityl)lumazine <=> Riboflavin. 2 6,7-Dimethyl-8-(D-ribityl)lumazine <=> Riboflavin + 5-Amino-6-(1-D-ribitylamino)uracil (R00066, EC 2.5.1.9). Catalysed by riboflavin synthase: Shew185_2225, Shew185_3158.
Step 8: Riboflavin <=> FMN. ATP + Riboflavin <=> ADP + FMN (R00549, EC 2.7.1.26). Catalysed by riboflavin kinase / FMN adenylyltransferase: Shew185_1120.
Step 9: FMN <=> FAD. ATP + FMN <=> Diphosphate + FAD (R00161, EC 2.7.7.2). Catalysed by riboflavin kinase / FMN adenylyltransferase: Shew185_1120.

## Menaquinone biosynthesis, chorismate (+ polyprenyl-PP) => menaquinol (module M00116, complete in this genome)
Step 1: Chorismate <=> Isochorismate (R01717, EC 5.4.4.2). Catalysed by menaquinone-specific isochorismate synthase: Shew185_4311.
Step 2: Isochorismate <=> 2-Succinyl-5-enolpyruvyl-6-hydroxy-3-cyclohexene-1-carboxylate. Isochorismate + 2-Oxoglutarate <=> 2-Succinyl-5-enolpyruvyl-6-hydroxy-3-cyclohexene-1-carboxylate + CO2 (R08165, EC 2.2.1.9). Catalysed by 2-succinyl-5-enolpyruvyl-6-hydroxy-3-cyclohexene-1-carboxylate synthase: Shew185_4157.
Step 3: 2-Succinyl-5-enolpyruvyl-6-hydroxy-3-cyclohexene-1-carboxylate <=> (1R,6R)-6-Hydroxy-2-succinylcyclohexa-2,4-diene-1-carboxylate. 2-Succinyl-5-enolpyruvyl-6-hydroxy-3-cyclohexene-1-carboxylate <=> (1R,6R)-6-Hydroxy-2-succinylcyclohexa-2,4-diene-1-carboxylate + Pyruvate (R08166, EC 4.2.99.20). Catalysed by 2-succinyl-6-hydroxy-2,4-cyclohexadiene-1-carboxylate synthase: Shew185_4158.
Step 4: (1R,6R)-6-Hydroxy-2-succinylcyclohexa-2,4-diene-1-carboxylate <=> 2-Succinylbenzoate. 2-Succinylbenzoate + H2O <=> (1R,6R)-6-Hydroxy-2-succinylcyclohexa-2,4-diene-1-carboxylate (R04031, EC 4.2.1.113). Catalysed by o-succinylbenzoate synthase: Shew185_4159.
Step 5: 2-Succinylbenzoate <=> 2-Succinylbenzoyl-CoA. ATP + 2-Succinylbenzoate + CoA <=> AMP + Diphosphate + 2-Succinylbenzoyl-CoA (R04030, EC 6.2.1.26). Catalysed by o-succinylbenzoate---CoA ligase: Shew185_4160.
Step 6: 2-Succinylbenzoyl-CoA <=> 1,4-Dihydroxy-2-naphthoyl-CoA. 2-Succinylbenzoyl-CoA <=> 1,4-Dihydroxy-2-naphthoyl-CoA + H2O (R07263, EC 4.1.3.36). Catalysed by naphthoate synthase: Shew185_4358.
Step 7: 1,4-Dihydroxy-2-naphthoyl-CoA <=> 1,4-Dihydroxy-2-naphthoate. 1,4-Dihydroxy-2-naphthoyl-CoA + H2O <=> 1,4-Dihydroxy-2-naphthoate + CoA (R07262, EC 3.1.2.28). Catalysed by 1,4-dihydroxy-2-naphthoyl-CoA hydrolase: Shew185_3470.
Step 8: 1,4-Dihydroxy-2-naphthoate + all-trans-Polyprenyl diphosphate <=> Demethylmenaquinol. all-trans-Polyprenyl diphosphate + 1,4-Dihydroxy-2-naphthoate <=> Demethylmenaquinol + Diphosphate + CO2 (R10757, EC 2.5.1.74). Catalysed by 1,4-dihydroxy-2-naphthoate polyprenyltransferase: Shew185_2838.
Step 9: Demethylmenaquinol <=> Menaquinol. Demethylmenaquinol + S-Adenosyl-L-methionine <=> Menaquinol + S-Adenosyl-L-homocysteine (R09736, EC 2.1.1.163). Catalysed by demethylmenaquinone methyltransferase / 2-methoxy-6-polyprenyl-1,4-benzoquinol methylase: Shew185_0419.

## Ubiquinone biosynthesis, prokaryotes, chorismate (+ polyprenyl-PP) => ubiquinol (module M00117, complete in this genome)
Step 1: Chorismate <=> 4-Hydroxybenzoate. 4-Hydroxybenzoate + Pyruvate <=> Chorismate (R01302, EC 4.1.3.40). Catalysed by chorismate lyase: Shew185_0125.
Step 2: 4-Hydroxybenzoate + all-trans-Polyprenyl diphosphate <=> 4-Hydroxy-3-polyprenylbenzoate. all-trans-Polyprenyl diphosphate + 4-Hydroxybenzoate <=> 4-Hydroxy-3-polyprenylbenzoate + Diphosphate (R05000, EC 2.5.1.39). Catalysed by 4-hydroxybenzoate polyprenyltransferase: Shew185_3891.
Step 3: 4-Hydroxy-3-polyprenylbenzoate <=> 2-Polyprenylphenol. 2-Polyprenylphenol + CO2 <=> 4-Hydroxy-3-polyprenylbenzoate (R04985, EC 4.1.1.98). Catalysed by 4-hydroxy-3-polyprenylbenzoate decarboxylase: Shew185_3859; flavin prenyltransferase: Shew185_3591.
Step 4: 2-Polyprenylphenol <=> 2-Polyprenyl-6-hydroxyphenol. 2-Polyprenylphenol + NADPH + H+ + Oxygen <=> 2-Polyprenyl-6-hydroxyphenol + NADP+ + H2O (R08768, EC 1.14.13.240). Catalysed by 2-polyprenylphenol 6-hydroxylase: Shew185_3678.
Step 5: 2-Polyprenyl-6-hydroxyphenol <=> 2-Polyprenyl-6-methoxyphenol. 2-Polyprenyl-6-hydroxyphenol + S-Adenosyl-L-methionine <=> 2-Polyprenyl-6-methoxyphenol + S-Adenosyl-L-homocysteine (R08769, EC 2.1.1.222). Catalysed by 2-polyprenyl-6-hydroxyphenyl methylase / 3-demethylubiquinone-9 3-methyltransferase: Shew185_2288.
Step 6: 2-Polyprenyl-6-methoxyphenol <=> 2-Methoxy-6-all-trans-polyprenyl-1,4-benzoquinol. 2-Polyprenyl-6-methoxyphenol + Oxygen <=> 2-Methoxy-6-all-trans-polyprenyl-1,4-benzoquinol + H2O (R12658, EC 1.14.13.-). Catalysed by 2-octaprenyl-6-methoxyphenol hydroxylase: Shew185_3679.
Step 7: 2-Methoxy-6-all-trans-polyprenyl-1,4-benzoquinol <=> 5-Methoxy-2-methyl-3-(all-trans-polyprenyl)benzene-1,4-diol. S-Adenosyl-L-methionine + 2-Methoxy-6-all-trans-polyprenyl-1,4-benzoquinol <=> S-Adenosyl-L-homocysteine + 5-Methoxy-2-methyl-3-(all-trans-polyprenyl)benzene-1,4-diol (R09737, EC 2.1.1.201). Catalysed by demethylmenaquinone methyltransferase / 2-methoxy-6-polyprenyl-1,4-benzoquinol methylase: Shew185_0419.
Step 8: 5-Methoxy-2-methyl-3-(all-trans-polyprenyl)benzene-1,4-diol <=> 3-Demethylubiquinol. 5-Methoxy-2-methyl-3-(all-trans-polyprenyl)benzene-1,4-diol + Reduced acceptor + Oxygen <=> 3-Demethylubiquinol + Acceptor + H2O (R12067, EC 1.14.99.60). Catalysed by 3-demethoxyubiquinol 3-hydroxylase: Shew185_3301.
Step 9: 3-Demethylubiquinol <=> Ubiquinol. S-Adenosyl-L-methionine + 3-Demethylubiquinol <=> S-Adenosyl-L-homocysteine + Ubiquinol (R12657, EC 2.1.1.64). Catalysed by 2-polyprenyl-6-hydroxyphenyl methylase / 3-demethylubiquinone-9 3-methyltransferase: Shew185_2288.

## Ubiquinone biosynthesis, O2-independent, prokaryotes, chorismate (+ polyprenyl-PP) => ubiquinol (module M00989, complete in this genome)
Step 1: Chorismate <=> 4-Hydroxybenzoate. Reaction R01302 (Shew185_0125), as in step 1 of module M00117.
Step 2: 4-Hydroxybenzoate + all-trans-Polyprenyl diphosphate <=> 4-Hydroxy-3-polyprenylbenzoate. Reaction R05000 (Shew185_3891), as in step 2 of module M00117.
Step 3: 4-Hydroxy-3-polyprenylbenzoate <=> 2-Polyprenylphenol. Reaction R04985 (Shew185_3859, Shew185_3591), as in step 3 of module M00117.
Step 4: 2-Polyprenylphenol <=> 2-Polyprenyl-6-hydroxyphenol. 2-Polyprenylphenol + Prephenate + Acceptor <=> 2-Polyprenyl-6-hydroxyphenol + Phenylpyruvate + CO2 + Reduced acceptor (R13439, EC 1.97.1.15). Catalysed by 2-(all-trans-polyprenyl)phenol 6-hydroxylase (prephenate) UbiU: Shew185_3196; 2-(all-trans-polyprenyl)phenol 6-hydroxylase (prephenate) UbiV: Shew185_3197.
Step 5: 2-Polyprenyl-6-hydroxyphenol <=> 2-Polyprenyl-6-methoxyphenol. Reaction R08769 (Shew185_2288), as in step 5 of module M00117.
Step 6: 2-Polyprenyl-6-methoxyphenol <=> 2-Methoxy-6-all-trans-polyprenyl-1,4-benzoquinol. 2-Polyprenyl-6-methoxyphenol + Prephenate + Acceptor <=> 2-Methoxy-6-all-trans-polyprenyl-1,4-benzoquinol + Phenylpyruvate + CO2 + Reduced acceptor (R13440, EC 1.97.1.15). Catalysed by 2-(all-trans-polyprenyl)phenol 6-hydroxylase (prephenate) UbiU: Shew185_3196; 2-(all-trans-polyprenyl)phenol 6-hydroxylase (prephenate) UbiV: Shew185_3197.
Step 7: 2-Methoxy-6-all-trans-polyprenyl-1,4-benzoquinol <=> 5-Methoxy-2-methyl-3-(all-trans-polyprenyl)benzene-1,4-diol. Reaction R09737 (Shew185_0419), as in step 7 of module M00117.
Step 8: 5-Methoxy-2-methyl-3-(all-trans-polyprenyl)benzene-1,4-diol <=> 3-Demethylubiquinol. 5-Methoxy-2-methyl-3-(all-trans-polyprenyl)benzene-1,4-diol + Prephenate + Acceptor <=> 3-Demethylubiquinol + Phenylpyruvate + CO2 + Reduced acceptor (R13441, EC 1.97.1.15). Catalysed by 2-(all-trans-polyprenyl)phenol 6-hydroxylase (prephenate) UbiU: Shew185_3196; 2-(all-trans-polyprenyl)phenol 6-hydroxylase (prephenate) UbiV: Shew185_3197.
Step 9: 3-Demethylubiquinol <=> Ubiquinol. Reaction R12657 (Shew185_2288), as in step 9 of module M00117.

## Shikimate pathway, phosphoenolpyruvate + erythrose-4P => chorismate (module M00022, complete in this genome)
Step 1: Phosphoenolpyruvate + D-Erythrose 4-phosphate <=> 2-Dehydro-3-deoxy-D-arabino-heptonate 7-phosphate. Phosphoenolpyruvate + D-Erythrose 4-phosphate + H2O <=> 2-Dehydro-3-deoxy-D-arabino-heptonate 7-phosphate + Orthophosphate (R01826, EC 2.5.1.54). Catalysed by 3-deoxy-7-phosphoheptulonate synthase: Shew185_1258, Shew185_2483, Shew185_3704.
Step 2: 2-Dehydro-3-deoxy-D-arabino-heptonate 7-phosphate <=> 3-Dehydroquinate. 2-Dehydro-3-deoxy-D-arabino-heptonate 7-phosphate <=> 3-Dehydroquinate + Orthophosphate (R03083, EC 4.2.3.4). Catalysed by 3-dehydroquinate synthase: Shew185_4083.
Step 3: 3-Dehydroquinate <=> 3-Dehydroshikimate. 3-Dehydroquinate <=> 3-Dehydroshikimate + H2O (R03084, EC 4.2.1.10). Catalysed by 3-dehydroquinate dehydratase II: Shew185_3854.
Step 4: 3-Dehydroshikimate <=> Shikimate. Shikimate + NADP+ <=> 3-Dehydroshikimate + NADPH + H+ (R02413, EC 1.1.1.25). Catalysed by shikimate dehydrogenase: Shew185_0035.
Step 5: Shikimate <=> Shikimate 3-phosphate. ATP + Shikimate <=> ADP + Shikimate 3-phosphate (R02412, EC 2.7.1.71). Catalysed by shikimate kinase: Shew185_4084.
Step 6: Shikimate 3-phosphate <=> 5-O-(1-Carboxyvinyl)-3-phosphoshikimate. Phosphoenolpyruvate + Shikimate 3-phosphate <=> Orthophosphate + 5-O-(1-Carboxyvinyl)-3-phosphoshikimate (R03460, EC 2.5.1.19). Catalysed by 3-phosphoshikimate 1-carboxyvinyltransferase: Shew185_2281.
Step 7: 5-O-(1-Carboxyvinyl)-3-phosphoshikimate <=> Chorismate. 5-O-(1-Carboxyvinyl)-3-phosphoshikimate <=> Chorismate + Orthophosphate (R01714, EC 4.2.3.5). Catalysed by chorismate synthase: Shew185_2769.

## Tryptophan biosynthesis, chorismate => tryptophan (module M00023, complete in this genome)
Step 1: Chorismate <=> Anthranilate. Chorismate + Ammonia <=> Anthranilate + Pyruvate + H2O (R00985, EC 4.1.3.27). Catalysed by anthranilate synthase component I: Shew185_2722; anthranilate synthase component II: Shew185_2723. Alternatively: Chorismate + L-Glutamine <=> Anthranilate + Pyruvate + L-Glutamate (R00986, EC 4.1.3.27). Catalysed by anthranilate synthase component I: Shew185_2722; anthranilate synthase component II: Shew185_2723.
Step 2: Anthranilate <=> N-(5-Phospho-D-ribosyl)anthranilate. N-(5-Phospho-D-ribosyl)anthranilate + Diphosphate <=> Anthranilate + 5-Phospho-alpha-D-ribose 1-diphosphate (R01073, EC 2.4.2.18). Catalysed by anthranilate phosphoribosyltransferase: Shew185_2724.
Step 3: N-(5-Phospho-D-ribosyl)anthranilate <=> 1-(2-Carboxyphenylamino)-1-deoxy-D-ribulose 5-phosphate (R03509, EC 5.3.1.24). Catalysed by indole-3-glycerol phosphate synthase / phosphoribosylanthranilate isomerase: Shew185_2725.
Step 4: 1-(2-Carboxyphenylamino)-1-deoxy-D-ribulose 5-phosphate <=> Indoleglycerol phosphate. 1-(2-Carboxyphenylamino)-1-deoxy-D-ribulose 5-phosphate <=> Indoleglycerol phosphate + CO2 + H2O (R03508, EC 4.1.1.48). Catalysed by indole-3-glycerol phosphate synthase / phosphoribosylanthranilate isomerase: Shew185_2725.
Step 5: Indoleglycerol phosphate <=> L-Tryptophan. L-Serine + Indoleglycerol phosphate <=> L-Tryptophan + D-Glyceraldehyde 3-phosphate + H2O (R02722, EC 4.2.1.20). Catalysed by tryptophan synthase alpha chain: Shew185_2727; tryptophan synthase beta chain: Shew185_2726.

## Threonine biosynthesis, aspartate => homoserine => threonine (module M00018, complete in this genome)
Step 1: L-Aspartate <=> 4-Phospho-L-aspartate. ATP + L-Aspartate <=> ADP + 4-Phospho-L-aspartate (R00480, EC 2.7.2.4). Catalysed by aspartate kinase: Shew185_3123, Shew185_3717; bifunctional aspartokinase / homoserine dehydrogenase 1: Shew185_1271; bifunctional aspartokinase / homoserine dehydrogenase 2: Shew185_0537.
Step 2: 4-Phospho-L-aspartate <=> L-Aspartate 4-semialdehyde. L-Aspartate 4-semialdehyde + Orthophosphate + NADP+ <=> 4-Phospho-L-aspartate + NADPH + H+ (R02291, EC 1.2.1.11). Catalysed by aspartate-semialdehyde dehydrogenase: Shew185_2761.
Step 3: L-Aspartate 4-semialdehyde <=> L-Homoserine. L-Homoserine + NAD+ <=> L-Aspartate 4-semialdehyde + NADH + H+ (R01773, EC 1.1.1.3). Catalysed by bifunctional aspartokinase / homoserine dehydrogenase 1: Shew185_1271; bifunctional aspartokinase / homoserine dehydrogenase 2: Shew185_0537. Alternatively: L-Homoserine + NADP+ <=> L-Aspartate 4-semialdehyde + NADPH + H+ (R01775, EC 1.1.1.3). Catalysed by bifunctional aspartokinase / homoserine dehydrogenase 1: Shew185_1271; bifunctional aspartokinase / homoserine dehydrogenase 2: Shew185_0537.
Step 4: L-Homoserine <=> O-Phospho-L-homoserine. ATP + L-Homoserine <=> ADP + O-Phospho-L-homoserine (R01771, EC 2.7.1.39). Catalysed by homoserine kinase: Shew185_1272.
Step 5: O-Phospho-L-homoserine <=> L-Threonine. O-Phospho-L-homoserine + H2O <=> L-Threonine + Orthophosphate (R01466, EC 4.2.3.1). Catalysed by threonine synthase: Shew185_1273.

## Glyoxylate cycle (module M00012, complete in this genome)
Step 1: Acetyl-CoA + Oxaloacetate <=> Citrate. Citrate + CoA <=> Acetyl-CoA + H2O + Oxaloacetate (R00351, EC 2.3.3.1, 2.3.3.5). Catalysed by citrate synthase: Shew185_2513; 2-methylcitrate synthase: Shew185_4022.
Step 2: Citrate <=> cis-Aconitate. Citrate <=> cis-Aconitate + H2O (R01325, EC 4.2.1.3). Catalysed by aconitate hydratase 2 / 2-methylisocitrate dehydratase: Shew185_3925.
Step 3: cis-Aconitate <=> Isocitrate. Isocitrate <=> cis-Aconitate + H2O (R01900, EC 4.2.1.3). Catalysed by aconitate hydratase 2 / 2-methylisocitrate dehydratase: Shew185_3925.
Step 4: Isocitrate <=> Glyoxylate. Isocitrate <=> Succinate + Glyoxylate (R00479, EC 4.1.3.1). Catalysed by isocitrate/methylisocitrate lyase: Shew185_1308.
Step 5: Acetyl-CoA + Glyoxylate => (S)-Malate. Reaction R00472 or R00473 then R10612. No gene is listed for this step.
Step 6: (S)-Malate <=> Oxaloacetate. (S)-Malate + NAD+ <=> Oxaloacetate + NADH + H+ (R00342, EC 1.1.1.37). Catalysed by malate dehydrogenase: Shew185_3685.

## Leucine biosynthesis, 2-oxoisovalerate => 2-oxoisocaproate (module M00432, complete in this genome)
Step 1: 3-Methyl-2-oxobutanoic acid + Acetyl-CoA <=> alpha-Isopropylmalate. alpha-Isopropylmalate + CoA <=> Acetyl-CoA + 3-Methyl-2-oxobutanoic acid + H2O (R01213, EC 2.3.3.13). Catalysed by 2-isopropylmalate synthase: Shew185_0385.
Step 2: alpha-Isopropylmalate <=> (2R,3S)-3-Isopropylmalate. alpha-Isopropylmalate <=> 2-Isopropylmaleate + H2O (R03968, EC 4.2.1.33). Catalysed by 3-isopropylmalate/(R)-2-methylmalate dehydratase large subunit: Shew185_0387; 3-isopropylmalate/(R)-2-methylmalate dehydratase small subunit: Shew185_0388. Then: (2R,3S)-3-Isopropylmalate <=> 2-Isopropylmaleate + H2O (R04001, EC 4.2.1.33). Catalysed by 3-isopropylmalate/(R)-2-methylmalate dehydratase large subunit: Shew185_0387; 3-isopropylmalate/(R)-2-methylmalate dehydratase small subunit: Shew185_0388.
Step 3: (2R,3S)-3-Isopropylmalate => 4-Methyl-2-oxopentanoate. (2R,3S)-3-Isopropylmalate + NAD+ <=> (2S)-2-Isopropyl-3-oxosuccinate + NADH + H+ (R04426, EC 1.1.1.85). Catalysed by 3-isopropylmalate dehydrogenase: Shew185_0386. Then: 4-Methyl-2-oxopentanoate + CO2 <=> (2S)-2-Isopropyl-3-oxosuccinate (R01652). Non-enzymatic.

## dTDP-L-Rha biosynthesis, Glc-1P => dTDP-L-Rha (module M00793, complete in this genome)
Step 1: D-Glucose 1-phosphate <=> dTDP-glucose. dTTP + D-Glucose 1-phosphate <=> Diphosphate + dTDP-glucose (R02328, EC 2.7.7.24). Catalysed by glucose-1-phosphate thymidylyltransferase: Shew185_2899.
Step 2: dTDP-glucose <=> dTDP-4-oxo-6-deoxy-D-glucose. dTDP-glucose <=> dTDP-4-oxo-6-deoxy-D-glucose + H2O (R06513, EC 4.2.1.46). Catalysed by dTDP-glucose 4,6-dehydratase: Shew185_2900.
Step 3: dTDP-4-oxo-6-deoxy-D-glucose <=> dTDP-4-dehydro-beta-L-rhamnose (R06514, EC 5.1.3.13). Catalysed by dTDP-4-dehydrorhamnose 3,5-epimerase: Shew185_2882, Shew185_2898.
Step 4: dTDP-4-dehydro-beta-L-rhamnose <=> dTDP-L-rhamnose. dTDP-L-rhamnose + NADP+ <=> dTDP-4-dehydro-beta-L-rhamnose + NADPH + H+ (R02777, EC 1.1.1.133). Catalysed by dTDP-4-dehydrorhamnose reductase: Shew185_1468.

## Phenylalanine biosynthesis, chorismate => phenylpyruvate => phenylalanine (module M00024, complete in this genome)
Step 1: Chorismate <=> Prephenate (R01715, EC 5.4.99.5). Catalysed by chorismate mutase / prephenate dehydratase: Shew185_1264; chorismate mutase / prephenate dehydrogenase: Shew185_1259.
Step 2: Prephenate <=> Phenylpyruvate. Prephenate <=> Phenylpyruvate + H2O + CO2 (R01373, EC 4.2.1.51). Catalysed by chorismate mutase / prephenate dehydratase: Shew185_1264.
Step 3: Phenylpyruvate <=> L-Phenylalanine. L-Phenylalanine + 2-Oxoglutarate <=> Phenylpyruvate + L-Glutamate (R00694, EC 2.6.1.1, 2.6.1.57, 2.6.1.9). Catalysed by aspartate aminotransferase: Shew185_2282; histidinol-phosphate aminotransferase: Shew185_2420; aromatic-amino-acid transaminase: Shew185_2156.
